A KEGG organism pathway
Organism: Paenibacillus sp. RUD330 (Prokaryotes > Bacteria > Bacilli > Paenibacillus)
Derived from the reference map by orthology, which does not show that the pathway is active here.
Only part of this genome's gene assignments is listed here.

Reaction sequence 1
1) Phosphoenolpyruvate + CO2 => Oxaloacetate. Orthophosphate + Oxaloacetate <=> H2O + Phosphoenolpyruvate + CO2 (R00345, EC 4.1.1.31). Catalysed by phosphoenolpyruvate carboxylase: ppc (CIC07_20555).
2) Oxaloacetate <=> (S)-Malate. (S)-Malate + NAD+ <=> Oxaloacetate + NADH + H+ (R00342, EC 1.1.1.37). Catalysed by malate dehydrogenase: mdh (CIC07_09860).

Further reactions
* Pyruvate + Thiamin diphosphate => 2-(alpha-Hydroxyethyl)thiamine diphosphate. Pyruvate + Thiamin diphosphate <=> 2-(alpha-Hydroxyethyl)thiamine diphosphate + CO2 (R00014, EC 1.2.4.1). Catalysed by pyruvate dehydrogenase E1 component subunit alpha: pdhA (CIC07_03575).
* 2-(alpha-Hydroxyethyl)thiamine diphosphate + Enzyme N6-(lipoyl)lysine <=> [Dihydrolipoyllysine-residue acetyltransferase] S-acetyldihydrolipoyllysine + Thiamin diphosphate (R03270, EC 1.2.4.1). Catalysed by pyruvate dehydrogenase E1 component subunit alpha: pdhA.
* [Dihydrolipoyllysine-residue acetyltransferase] S-acetyldihydrolipoyllysine <=> Acetyl-CoA + Enzyme N6-(dihydrolipoyl)lysine. Acetyl-CoA + Enzyme N6-(dihydrolipoyl)lysine <=> CoA + [Dihydrolipoyllysine-residue acetyltransferase] S-acetyldihydrolipoyllysine (R02569, EC 2.3.1.12). Catalysed by pyruvate dehydrogenase E2 component (dihydrolipoyllysine-residue acetyltransferase): CIC07_03585.
* Enzyme N6-(dihydrolipoyl)lysine <=> Enzyme N6-(lipoyl)lysine. Enzyme N6-(dihydrolipoyl)lysine + NAD+ <=> Enzyme N6-(lipoyl)lysine + NADH + H+ (R07618, EC 1.8.1.4). Catalysed by dihydrolipoyl dehydrogenase: lpdA (CIC07_02185), lpdA (CIC07_03590), lpdA (CIC07_16445).
* Phosphoenolpyruvate => Pyruvate. ATP + Pyruvate <=> ADP + Phosphoenolpyruvate (R00200, EC 2.7.1.40). Catalysed by pyruvate kinase: pyk (CIC07_00935), pyk (CIC07_09895).
* Acetate <=> Acetyl adenylate. ATP + Acetate <=> Diphosphate + Acetyl adenylate (R00316, EC 6.2.1.1). Catalysed by acetyl-CoA synthetase: acsA (CIC07_06695).
* Acetyl adenylate <=> Acetyl-CoA. Acetyl adenylate + CoA <=> AMP + Acetyl-CoA (R00236, EC 6.2.1.1). Catalysed by acetyl-CoA synthetase: acsA.
* Acetyl-CoA => (S)-Malate. (S)-Malate + CoA <=> Acetyl-CoA + H2O + Glyoxylate (R00472, EC 2.3.3.9). Catalysed by malate synthase: aceB (CIC07_03750).
* Acetyl-CoA => Malonyl-CoA. ATP + Acetyl-CoA + HCO3- <=> ADP + Orthophosphate + Malonyl-CoA (R00742, EC 6.4.1.2). Catalysed by acetyl-CoA carboxylase, biotin carboxylase subunit: accC (CIC07_02095); acetyl-CoA carboxylase biotin carboxyl carrier protein: accB (CIC07_02090).
* Phosphoenolpyruvate => Pyruvate. Nucleoside triphosphate + Pyruvate <=> NDP + Phosphoenolpyruvate (R02320, EC 2.7.1.40). Catalysed by pyruvate kinase: pyk.
* (S)-Malate <=> Fumarate. (S)-Malate <=> Fumarate + H2O (R01082, EC 4.2.1.2). Catalysed by fumarate hydratase, class II: fumC (CIC07_14035).
* Ethanol <=> Acetaldehyde. Ethanol + NAD+ <=> Acetaldehyde + NADH + H+ (R00754, EC 1.1.1.1). Catalysed by S-(hydroxymethyl)glutathione dehydrogenase / alcohol dehydrogenase: CIC07_21995.
* (R)-S-Lactoylglutathione => (R)-Lactate. (R)-S-Lactoylglutathione + H2O <=> Glutathione + (R)-Lactate (R01736, EC 3.1.2.6). Catalysed by hydroxyacylglutathione hydrolase: CIC07_11700.
* Methylglyoxal <=> (S)-Lactaldehyde. (S)-Lactaldehyde + NADP+ <=> Methylglyoxal + NADPH + H+ (R02260, EC 1.1.1.283). Catalysed by methylglyoxal/glyoxal reductase: CIC07_15005.

This pathway is Pyruvate metabolism - Paenibacillus sp. RUD330.
KEGG pathway prud00620
Class: Metabolism > Carbohydrate metabolism

Modules complete in this genome
* CAM (Crassulacean acid metabolism), dark (M00168)
